Cardiolipin Biosynthesis CL(i-12:0/i-15:0/a-17:0/i-16:0)[rac] (SMP0401470)

Organism: Homo sapiens
Category: Metabolite Pathway / Metabolic

Description:
Cardiolipin (CL) is an important component of the inner mitochondrial membrane where it constitutes about 20% of the total lipid composition. It is essential for the optimal function of numerous enzymes that are involved in mitochondrial energy metabolism (Wikipedia). Cardiolipin biosynthesis occurs mainly in the mitochondria, but there also exists an alternative synthesis route for CDP-diacylglycerol that takes place in the endoplasmic reticulum. This second route may supplement this pathway. All membrane-localized enzymes are coloured dark green in the image. First, dihydroxyacetone phosphate (or glycerone phosphate) from glycolysis is used by the cytosolic enzyme glycerol-3-phosphate dehydrogenase [NAD(+)] to synthesize sn-glycerol 3-phosphate. Second, the mitochondrial outer membrane enzyme glycerol-3-phosphate acyltransferase esterifies an acyl-group to the sn-1 position of sn-glycerol 3-phosphate to form 1-acyl-sn-glycerol 3-phosphate (lysophosphatidic acid or LPA). Third, the enzyme 1-acyl-sn-glycerol-3-phosphate acyltransferase converts LPA into phosphatidic acid (PA or 1,2-diacyl-sn-glycerol 3-phosphate) by esterifying an acyl-group to the sn-2 position of the glycerol backbone. PA is then transferred to the inner mitochondrial membrane to continue cardiolipin synthesis. Fourth, magnesium-dependent phosphatidate cytidylyltransferase catalyzes the conversion of PA into CDP-diacylglycerol. Fifth, CDP-diacylglycerol--glycerol-3-phosphate 3-phosphatidyltransferase synthesizes phosphatidylglycerophosphate (PGP). Sixth, phosphatidylglycerophosphatase and protein-tyrosine phosphatase dephosphorylates PGP to form phosphatidylglycerol (PG). Last, cardiolipin synthase catalyzes the synthesis of cardiolipin by transferring a phosphatidyl group from a second CDP-diacylglycerol to PG. It requires a divalent metal cation cofactor.

Reactions among these elements:
1. Dihydroxyacetone phosphate + NADH => Glycerol 3-phosphate + NAD; catalysed by Glycerol-3-phosphate dehydrogenase [NAD(+)], cytoplasmic (GPD1)
2. Isododecanoyl-CoA + Glycerol 3-phosphate => Coenzyme A + LysoPA(i-12:0/0:0); catalysed by Glycerol-3-phosphate acyltransferase (GPAM)
3. LysoPA(i-12:0/0:0) + Isopentadecanoyl-CoA => PA(i-12:0/i-15:0) + Coenzyme A; catalysed by 1-Acyl-sn-glycerol-3-phosphate acyltransferase epsilon (AGPAT5)
4. Cytidine triphosphate + PA(i-12:0/i-15:0) => Pyrophosphate + CDP-DG(i-12:0/i-15:0); catalysed by Phosphatidate cytidylyltransferase 2 (CDS2)
5. CDP-DG(i-12:0/i-15:0) + Glycerol 3-phosphate => PGP(i-12:0/i-15:0) + Cytidine monophosphate; catalysed by CDP-diacylglycerol--glycerol-3-phosphate 3-phosphatidyltransferase, mitochondrial (PGS1)

Proteins:
Glycerol-3-phosphate dehydrogenase [NAD(+)], cytoplasmic (GPD1, P21695); 1-Acyl-sn-glycerol-3-phosphate acyltransferase epsilon (AGPAT5, Q9NUQ2); Phosphatidate cytidylyltransferase 2 (CDS2, O95674); CDP-diacylglycerol--glycerol-3-phosphate 3-phosphatidyltransferase, mitochondrial (PGS1, Q32NB8); Phosphatidylglycerophosphatase and protein-tyrosine phosphatase 1 (PTPMT1, Q8WUK0); Cardiolipin synthase (CRLS1, Q9UJA2); Glycerol-3-phosphate acyltransferase

Genes in the diagram:
GPAM

Metabolites:
CDP-DG(a-17:0/i-16:0); CDP-DG(i-12:0/i-15:0); Coenzyme A; Cytidine monophosphate; Cytidine triphosphate; Dihydroxyacetone phosphate; Glycerol 3-phosphate; Hydrogen Ion; Isododecanoyl-CoA; Isopentadecanoyl-CoA; LysoPA(i-12:0/0:0); NAD; NADH; PA(i-12:0/i-15:0); PG(16:0/16:0); PGP(i-12:0/i-15:0); Phosphate; Pyrophosphate; Water

References:
PMID 16678169, PMID 21173190, PMID 22409430, PMID 18238778, PMID 16460752, PMID 24549054, PMID 7772607, PMID 14702039, PMID 17974005